One subsystem of AGORA2 Escherichia coli BCE008 MS 13, a genome-scale metabolic model of Escherichia coli BCE008 MS 13, version 2.01: 20 reactions and 27 genes.

- L-aspartate + H2O + O2 => Hydrogen peroxide + Ammonium + Oxaloacetate in the cytosol. L-aspartate oxidase (EC 1.4.3.16), encoded by WP_001094499.1 or ECBCE008MS13_RS09415.
- L-aspartate + Fumarate => H+ + Iminoaspartate + Succinate in the cytosol. L-aspartate oxidase (EC 1.4.3.16), no gene assigned.
- Dihydroxyacetone phosphate + Iminoaspartate => 2 H2O + phosphate + quinolinate(2-) in the cytosol. quinolinate synthase (EC 4.1.99.-), encoded by 1116471.3.858.peg.
- 2 H+ + 5-Phospho-alpha-D-ribose 1-diphosphate + quinolinate(2-) => CO2 + Nicotinate D-ribonucleotide + Diphosphate in the cytosol. Nicotinate-Nucleotide Diphosphorylase (Carboxylating) (EC 2.4.2.19), encoded by 1116471.3.292.peg.
- ATP + H+ + Nicotinate D-ribonucleotide => Deamino-NAD+ + Diphosphate in the cytosol. Nicotinate-Nucleotide Adenylyltransferase (EC 2.7.7.1, 2.7.7.18), encoded by 1116471.3.758_4.peg.
- ATP + Deamino-NAD+ + Ammonium => AMP + H+ + NAD+ + Diphosphate in the cytosol. NAD synthase (nh3) (EC 6.3.1.5, 6.3.5.1), encoded by 1116471.3.2149.peg.
- ATP + Deamino-NAD+ + L-glutamine + H2O => AMP + L-glutamate + H+ + NAD+ + Diphosphate in the cytosol. NAD Synthase (Glutamine-Hydrolysing) (EC 6.3.5.1), encoded by WP_001410836.1.
- 5,6-Dimethylbenzimidazole + Nicotinate D-ribonucleotide => N1-(5-Phospho-alpha-D-ribosyl)-5,6-dimethylbenzimidazole + H+ + Nicotinate in the cytosol. Nicotinate-nucleotide dimethylbenzimidazole phosphoribosyltransferase (EC 2.4.2.21), encoded by ECBCE008MS13_RS12490 or WP_001166160.1.
- H+ + Nicotinate + 5-Phospho-alpha-D-ribose 1-diphosphate => Nicotinate D-ribonucleotide + Diphosphate in the cytosol. NAPRTase (EC 2.4.2.11), encoded by WP_001295348.1 or ECBCE008MS13_RS18525.
- H2O + Nicotinate D-ribonucleotide => Nicotinate D-ribonucleoside + phosphate in the cytosol. Nicotinate D-Ribonucleotide Phosphohydrolase (EC 3.1.3.-, 3.1.3.5), encoded by ECBCE008MS13_RS20655.
- H+ + Nicotinate + alpha-D-Ribose 1-phosphate <=> Nicotinate D-ribonucleoside + phosphate in the cytosol. nucleotide phosphatase (EC 2.4.2.1), encoded by ECBCE008MS13_RS22755 or (WP_001410720.1 or WP_000224877.1).
- L-aspartate + O2 => Hydrogen peroxide + H+ + Iminoaspartate in the cytosol. L-aspartate oxidase (EC 1.4.3.16), encoded by 1116471.3.3138.peg.
- ATP + NAD+ => ADP + H+ + NADP+ in the cytosol. NAD Kinase (EC 2.7.1.23), encoded by ECBCE008MS13_RS08590.
- dTTP + NAD+ => dTDP + H+ + NADP+ in the cytosol. NAD kinase (dTTP) (EC 2.7.1.23), encoded by ECBCE008MS13_RS08590.
- H2O + NADP+ => NAD+ + phosphate in the cytosol. NADP phosphatase (EC 3.1.3.-, 3.1.3.1, 3.1.3.2), encoded by WP_001301338.1.
- ATP + H+ + NMN => NAD+ + Diphosphate in the cytosol. nicotinamide-nucleotide adenylyltransferase (EC 2.7.7.1, 2.7.7.18), encoded by ECBCE008MS13_RS22725 or ECBCE008MS13_RS20020.
- ADP + H+ + NMN => ATP + N-Ribosylnicotinamide in the cytosol. NMN phosphatase (EC 3.1.3.2), encoded by ECBCE008MS13_RS22725 or ECBCE008MS13_RS22570.
- phosphate + N-Ribosylnicotinamide <=> H+ + Nicotinamide + alpha-D-Ribose 1-phosphate in the cytosol. Purine-Nucleoside Phosphorylase (EC 2.4.2.-, 2.4.2.1), encoded by ECBCE008MS13_RS22755 or (WP_000224877.1 or WP_001410720.1).
- H2O + Nicotinamide => Nicotinate + Ammonium in the cytosol. nicotinamidase (EC 3.5.1.19), encoded by ECBCE008MS13_RS13715.
- NAD+ + NADPH <=> NADH + NADP+ in the cytosol. NAD(P) transhydrogenase (B-specific) (EC 1.6.1.1), encoded by (ECBCE008MS13_RS01600 or WP_001120810.1) or ECBCE008MS13_RS14765 or (ECBCE008MS13_RS14770 or WP_000014036.1).

Genes: WP_001094499.1, ECBCE008MS13_RS09415, 1116471.3.3138.peg, ECBCE008MS13_RS08590, WP_001301338.1, 1116471.3.2149.peg, WP_001410836.1, WP_001295348.1, ECBCE008MS13_RS18525, ECBCE008MS13_RS22725, ECBCE008MS13_RS20020, ECBCE008MS13_RS22570, ECBCE008MS13_RS13715, 1116471.3.758_4.peg, ECBCE008MS13_RS12490, WP_001166160.1, 1116471.3.292.peg, ECBCE008MS13_RS22755, WP_001410720.1, WP_000224877.1, ECBCE008MS13_RS20655, 1116471.3.858.peg, ECBCE008MS13_RS01600, WP_001120810.1, ECBCE008MS13_RS14765, ECBCE008MS13_RS14770, WP_000014036.1

Subsystem: NAD metabolism